EMBL GEMs Facklamia hominis CCUG 36813: Pyrimidine metabolism
Organism: Facklamia hominis CCUG 36813
4 reactions and 3 genes.
The model file names no subsystems; reactions are grouped by the subsystem or pathway that their identifiers have in BiGG, VMH, KEGG or MetaCyc, so a group may be only a fragment of its pathway.

reaction | equation | compartment | EC | gene rule | PMID
DCMP deaminase | DCMP + H+ + H2O ⇌ DUMP + Ammonium | cytosol | 3.5.4.12 | HMPREF9706_RS06875 [WP_006908641_1] | -
Pyrimidine-nucleoside phosphorylase (cytosine) | Cytosine + Alpha-D-Ribose 1-phosphate → Cytidine + Phosphate | cytosol | 2.4.2.2 | HMPREF9706_RS06535 [WP_006908572_1] | -
ITP:cytidine 5'-phosphotransferase | Cytidine + ITP → CMP + H+ + IDP | cytosol | 2.7.1.48 | udk [WP_006907419_1] | -
Uridine kinase (ITP:Uridine) | ITP + Uridine → H+ + IDP + UMP | cytosol | 2.7.1.48 | udk [WP_006907419_1] | -